AGORA2 Lactobacillus paracasei subsp paracasei Lpp17: Xenobiotics metabolism
Organism: Lactobacillus paracasei subsp paracasei Lpp17
33 reactions and 29 genes.
Reactions are grouped by the subsystem they have in other AGORA2 strains.

1. 5-Amino-4-imidazole carboxylate synthase (AIZLCS)
   5-Aminoimidazole + CO2 ⇌ 4-Amino-5-imidazolecarboxylic acid + H+  (cytoplasm)
   Genes: WP_003568058.1

2. alcophosphamide:NAD+ oxidoreductase (APOR)
   Aldophosphamide + H+ + NADH ⇌ Alcophosphamide + NAD+  (cytoplasm)
   Genes: LPP17_RS07820 or WP_003574031.1 or LPP17_RS01815 or WP_032798822.1 or WP_003568411.1

3. N(alpha)-Benzyloxycarbonyl-L-leucine urethanehydrolase (BOCLUH)
   N(alpha)-Benzyloxycarbonyl-L-leucine + H2O + H+ ⇌ Hydroxymethylbenzene|Phenylcarbinol|Phenylmethanol|Benzenemethanol|alpha-Hydroxytoluene|Benzyl alcohol + CO2 + L-leucine  (cytoplasm)
   Genes: LPP17_RS0113380

4. 2-carboxybenzaldehyde dehydrogenase (CBZALDDH)
   H2O + NAD+ + o-Formylbenzoic acid ⇌ 2 H+ + NADH + Phthalate  (cytoplasm)
   Genes: LPP17_RS08645 or WP_003562670.1

5. 3-Carboxy-2-hydroxymuconate semialdehyde decarboxylase (CHMSADC)
   2-Hydroxymuconate semialdehyde + CO2 ⇌ 3-Carboxy-2-hydroxymuconate semialdehyde + H+  (cytoplasm)
   Genes: WP_003568058.1

6. Cyanohydrin benzaldehyde-lyase (CHNZALDL)
   Cyanohydrin ⇌ hydrogen cyanide + Ketone  (cytoplasm)
   Genes: WP_003571583.1

7. Bis(4-chlorophenyl)methane carboxylase (CLPMC)
   Bis(4-chlorophenyl)methane + CO2 ⇌ Bis(4-chlorophenyl)acetate + H+  (cytoplasm)
   Genes: WP_003568058.1

8. cis-3-Chloro-2-propene-1-ol:NAD+ oxidoreductase (CLPOR)
   cis-3-Chloro-2-propene-1-ol + NAD+ ⇌ cis-3-Chloroallyl aldehyde + H+ + NADH  (cytoplasm)
   Genes: WP_003574031.1 or LPP17_RS07820 or LPP17_RS01815 or WP_003568411.1 or WP_032798822.1

9. Cyromazine hydrolase (CMZNH)
   Cyclopropylmelamine + H2O + H+ ⇌ N-Cyclopropylammeline + Ammonium  (cytoplasm)
   Genes: LPP17_RS07045

10. N-Cyclopropylammeline Hydrolase (CPAMLNH)
   N-Cyclopropylammeline + H2O + H+ ⇌ N-Cyclopropylammelide + Ammonium  (cytoplasm)
   Genes: LPP17_RS07045

11. N-Cyclopropylammelide Hydrolase (CPALDH)
   N-Cyclopropylammelide + H2O + H+ ⇌ Cyanuric acid + Cyclopropylamine  (cytoplasm)
   Genes: LPP17_RS07045

12. Dichloromethane chloride-lyase (chloride-hydrolysing) (DCMTHCL)
   Dichloromethane + H2O ⇌ 2 Hydrochloric Acid + formaldehyde  (cytoplasm)
   Genes: WP_003564144.1 or LPP17_RS05570

13. formaldehyde:NAD+ oxidoreductase (mycothiol-formylating) (FALDOR)
   formaldehyde + Mycothiol + NAD+ ⇌ H+ + NADH + S-Formylmycothiol  (cytoplasm)
   Genes: WP_003562670.1 or LPP17_RS08645

14. 5-deoxy-5-fluorocytidine aminohydrolase (DOFCAH)
   5-Deoxy-5-fluorocytidine + H2O + H+ ⇌ 5-Deoxy-5-fluorouridine + Ammonium  (cytoplasm)
   Genes: LPP17_RS08485

15. N-Formimino-L-aspartate hydroxylase (FASPH)
   N-Formimino-L-aspartate ⇌ H2O + Imidazolone acetate  (cytoplasm)
   Genes: LPP17_RS00940

16. 5-fluorouridine monophosphate:diphosphate phospho-alpha-D-ribosyl-transferase (FUMNPRT)
   5-Fluorouracil + H+ + 5-Phospho-alpha-D-ribose 1-diphosphate ⇌ 5-Fluorouridine monophosphate + Diphosphate  (cytoplasm)
   Genes: WP_003565975.1 or LPP17_RS05770 or WP_003583965.1

17. ATP:guanidinoethyyl-methyl-phosphate phosphotransferase (GEMPPT)
   ATP + Guanidinoethyl methyl phosphate ⇌ ADP + H+ + N-Phosphoguanidinoethyl methyl phosphate  (cytoplasm)
   Genes: LPP17_RS03675

18. 2-hydroxybiphenyl-2-sulfinate sulfohydrolase (HBPSSH)
   H2O + 2-(2-Hydroxyphenyl)benzenesulfinate ⇌ 2-Hydroxybiphenyl + H+ + Sulfite  (cytoplasm)
   Genes: LPP17_RS01190 or LPP17_RS07240

19. 2-Hydroxy-cyclohexan-1-one amidohydrolase (HCHAH)
   epsilon-Caprolactam + H2O ⇌ 6-Aminohexanoate  (cytoplasm)
   Genes: LPP17_RS00940

20. 2-Hydroxyisophthalate Decarboxylase (HIPDC)
   H+ + 2-Hydroxy-1,3-benzenedicarboxylic acid ⇌ CO2 + Salicylic acid, o-Hydroxybenzoic acid  (cytoplasm)
   Genes: WP_003568058.1

21. Trichloroethanol:NAD+ Oxidoreductase (HMR_7038), EC 1.1.1.1
   Chloral Hydrate + H+ + NADH → Trichloroethanol + H2O + NAD+  (cytoplasm)
   Genes: WP_032798822.1 or WP_003568411.1 or WP_003574031.1 or LPP17_RS01815 or LPP17_RS07820

22. 4-Hydroxymethylsalicylaldehyde: NAD+ Oxidoreductase (HMSALDOR)
   2-Hydroxy-4-hydroxymethyl-benzaldehyde + H2O + NAD+ ⇌ 4-Hydroxymethylsalicylate + 2 H+ + NADH  (cytoplasm)
   Genes: LPP17_RS08645 or WP_003562670.1

23. 1-Hydroxy-2-naphthaldehyde: NAD+ Oxidoreductase (HNALDOR)
   1-Hydroxy-2-naphthaldehyde + H2O + NAD+ ⇌ 1-Hydroxy-2-naphthoate + 2 H+ + NADH  (cytoplasm)
   Genes: LPP17_RS08645 or WP_003562670.1

24. 4-hydroxy-5-phenyltetrahydro-1,3-oxazin-2-one:NAD+ oxidoreductase (HPTHOOR)
   4-Hydroxy-5-phenyltetrahydro-1,3-oxazin-2-one + NAD+ ⇌ 5-Phenyl-1,3-oxazinane-2,4-dione + H+ + NADH  (cytoplasm)
   Genes: WP_032798822.1 or WP_003568411.1 or LPP17_RS07820 or WP_003574031.1 or LPP17_RS01815

25. ATP:5-methyldeoxycytidine-5-phosphate phosphotransferase (MDOCPPT)
   ATP + Deoxy-5-methylcytidylate ⇌ 5-Methyldeoxycytidine diphosphate + ADP  (cytoplasm)
   Genes: WP_003565806.1

26. 3-Methylsalicylaldehyde: NAD+ Oxidoreductase (MSALDOR)
   H2O + 2-Hydroxy-3-methylbenzaldehyde + NAD+ ⇌ 3-Methylsalicylate + 2 H+ + NADH  (cytoplasm)
   Genes: WP_003562670.1 or LPP17_RS08645

27. 1-Naphthaldehyde: NAD+ Oxidoreductase (NPTHALDOR)
   1-Naphthaldehyde + H2O + NAD+ ⇌ alpha-Naphthoic acid + 2 H+ + NADH  (cytoplasm)
   Genes: LPP17_RS08645 or WP_003562670.1

28. 2-Naphthaldehyde: NAD+ Oxidoreductase (NPTHLTOR)
   2-Naphthaldehyde + H2O + NAD+ ⇌ beta-Naphthoic acid + 2 H+ + NADH  (cytoplasm)
   Genes: LPP17_RS08645 or WP_003562670.1

29. 2-phenyl-1,3-propanediol monocarbamate:NAD+ oxidoreductase (PPDMCOR)
   2-Phenyl-1,3-propanediol monocarbamate + NAD+ ⇌ 3-Carbamoyl-2-phenylpropionaldehyde + H+ + NADH  (cytoplasm)
   Genes: WP_003568411.1 or WP_032798822.1 or LPP17_RS07820 or WP_003574031.1 or LPP17_RS01815

30. ATP:streptomycin 6-phosphotransferase (SMCNPT)
   ATP + Streptomycin ⇌ ADP + Streptomycin 6-phosphate  (cytoplasm)
   Genes: LPP17_RS03875

31. trans-3-Chloro-2-propene-1-ol:NAD+ oxidoreductase (TCLPOR)
   NAD+ + trans-3-Chloro-2-propene-1-ol ⇌ H+ + NADH + trans-3-Chloroallyl aldehyde  (cytoplasm)
   Genes: WP_003568411.1 or WP_032798822.1 or WP_003574031.1 or LPP17_RS07820 or LPP17_RS01815

32. 6-thioinosine 5-monophosphate:NAD+ oxidoreductase (TIMNPOR)
   6-Thioinosine 5-monophosphate + H2O + NAD+ ⇌ 6-Thioxanthine 5-monophosphate + H+ + NADH  (cytoplasm)
   Genes: WP_003562953.1

33. ATP:viomycin O-phosphotransferase (VMCNPT)
   ATP + Viomycin ⇌ ADP + H+ + O-Phosphoviomycin  (cytoplasm)
   Genes: LPP17_RS10915 or WP_003574426.1 or WP_003566327.1 or WP_003570166.1 or WP_003565665.1

Genes: WP_003568058.1, LPP17_RS07820, WP_003574031.1, LPP17_RS01815, WP_032798822.1, WP_003568411.1, LPP17_RS0113380, LPP17_RS08645, WP_003562670.1, WP_003571583.1, LPP17_RS07045, WP_003564144.1, LPP17_RS05570, LPP17_RS08485, LPP17_RS00940, WP_003565975.1, LPP17_RS05770, WP_003583965.1, LPP17_RS03675, LPP17_RS01190, LPP17_RS07240, WP_003565806.1, LPP17_RS03875, WP_003562953.1, LPP17_RS10915, WP_003574426.1, WP_003566327.1, WP_003570166.1, WP_003565665.1